One subsystem of Galagan2015 (erolkavvas/iEK1011_materials), a genome-scale metabolic model of Mycobacterium tuberculosis H37Rv: 4 reactions and 2 genes.

1. glucokinase
   GLC + ATP => ADP + G6P  (cytoplasm)
   Genes: Rv0650

2. glucokinase
   ATP + bDGLC => bDG6P + ADP  (cytoplasm)
   Genes: Rv0650

3. polyphosphate glucokinase ppgK
   GLC + (n)POLYP => (n_1)POLYP + G6P  (cytoplasm)
   Genes: ppgK [Rv2702]

4. polyphosphate glucokinase
   bDGLC + (n)POLYP => bDG6P + (n_1)POLYP  (cytoplasm)
   Genes: ppgK [Rv2702]

Genes: Rv0650, ppgK

Subsystem: Phosphorylation of glucose